Drug metabolism - other enzymes in Pseudomonas putida KT2440
Subsystem of RA1 (SystemsBioinformatics/pub-data), a genome-scale metabolic model of Pseudomonas putida KT2440. It holds 9 reactions and 5 genes.

reaction | equation | compartment | EC | gene rule | PMID
5,6-dihydro-5-fluorouracil amidohydrolase | H2O + 5,6-Dihydro-5-fluorouracil -> alpha-Fluoro-beta-ureidopropionic acid | system | 3.5.2.2 | PP_4036 | -
S-adenosyl-L-methionine:6-mercaptopurin S-methyltransferase | S-Adenosyl-L-methionine + 6-Mercaptopurine -> S-Adenosyl-L-homocysteine + 6-Methylmercaptopurine | system | 2.1.1.67 | PP_1870 | -
6-methylthiopurine 5'-monophosphate ribonucleotide:diphosphate phospho-D-ribosyltransferase | 5-Phospho-alpha-D-ribose 1-diphosphate + 6-Methylmercaptopurine -> Diphosphate + 6-Methylthiopurine 5'-monophosphate ribonucleotide | system | 2.4.2.8 | PP_0747 | -
6-thioinosine 5'-monophosphate:diphosphate phospho-D-ribosyltransferase | 5-Phospho-alpha-D-ribose 1-diphosphate + 6-Mercaptopurine -> Diphosphate + 6-Thioinosine-5'-monophosphate | system | 2.4.2.8 | PP_0747 | -
S-adenosyl-L-methionine:6-thioinosine 5'-monophosphate S-methyltransferase | S-Adenosyl-L-methionine + 6-Thioinosine-5'-monophosphate -> S-Adenosyl-L-homocysteine + 6-Methylthiopurine 5'-monophosphate ribonucleotide | system | 2.1.1.67 | PP_1870 | -
6-thioinosine 5'-monophosphate:NAD+ oxidoreductase | H2O + NAD+ + 6-Thioinosine-5'-monophosphate -> NADH + H+ + 6-Thioxanthine 5'-monophosphate | system | 1.1.1.205 | PP_1031 | -
6-thioxanthine 5'-monophosphate:L-glutamine amido-ligase (AMP-forming) | H2O + ATP + L-Glutamine + 6-Thioxanthine 5'-monophosphate -> Diphosphate + AMP + L-Glutamate + 6-Thioguanosine monophosphate | system | 6.3.5.2 | PP_1032 | -
S-adenosyl-L-methionine:6-thioguanosine monophosphate S-methyltransferase | S-Adenosyl-L-methionine + 6-Thioguanosine monophosphate -> S-Adenosyl-L-homocysteine + 6-Methylthioguanosine monophosphate | system | 2.1.1.67 | PP_1870 | -
6-thioguanosine monophosphate:diphosphate phospho-D-ribosyltransferase | 5-Phospho-alpha-D-ribose 1-diphosphate + Thioguanine -> Diphosphate + 6-Thioguanosine monophosphate | system | 2.4.2.8 | PP_0747 | -